# Pantothenate and CoA biosynthesis - Rhodococcus sp. 11-3
KEGG pathway rhou00770
Organism: Rhodococcus sp. 11-3 (Prokaryotes > Bacteria > Actinomycetota > Rhodococcus)
The steps and any description are KEGG's general ones. This genome's genes are matched to them by orthology.
Only part of this genome's gene assignments is listed here.
Class: Metabolism > Metabolism of cofactors and vitamins

## Coenzyme A biosynthesis, pantothenate => CoA (module M00120, complete in this genome)
(1) Pantothenate => D-4'-Phosphopantothenate. ATP + Pantothenate <=> ADP + D-4'-Phosphopantothenate (R03018, EC 2.7.1.33). Catalysed by type I pantothenate kinase: coaA (KZJ41_08305).
(2) D-4'-Phosphopantothenate => (R)-4'-Phosphopantothenoyl-L-cysteine. CTP + D-4'-Phosphopantothenate + L-Cysteine <=> CMP + Diphosphate + (R)-4'-Phosphopantothenoyl-L-cysteine (R04231, EC 6.3.2.5). Catalysed by phosphopantothenoylcysteine decarboxylase / phosphopantothenate---cysteine ligase: coaBC (KZJ41_14170).
(3) (R)-4'-Phosphopantothenoyl-L-cysteine => Pantetheine 4'-phosphate. (R)-4'-Phosphopantothenoyl-L-cysteine <=> Pantetheine 4'-phosphate + CO2 (R03269, EC 4.1.1.36). Catalysed by phosphopantothenoylcysteine decarboxylase / phosphopantothenate---cysteine ligase: coaBC.
(4) Pantetheine 4'-phosphate <=> Dephospho-CoA. ATP + Pantetheine 4'-phosphate <=> Diphosphate + Dephospho-CoA (R03035, EC 2.7.7.3). Catalysed by pantetheine-phosphate adenylyltransferase: coaD (KZJ41_12340).
(5) Dephospho-CoA => CoA. ATP + Dephospho-CoA <=> ADP + CoA (R00130, EC 2.7.1.24). Catalysed by dephospho-CoA kinase: coaE (KZJ41_15670).

## Pantothenate biosynthesis, 2-oxoisovalerate/spermine => pantothenate (module M00913, partly present)
(1) 3-Methyl-2-oxobutanoic acid => 2-Dehydropantoate. 5,10-Methylenetetrahydrofolate + 3-Methyl-2-oxobutanoic acid + H2O <=> Tetrahydrofolate + 2-Dehydropantoate (R01226, EC 2.1.2.11). Catalysed by 3-methyl-2-oxobutanoate hydroxymethyltransferase: panB (KZJ41_16825).
(2) 2-Dehydropantoate <=> (R)-Pantoate. Reaction R02472.
(3) New starting compound: Spermine => 3-Aminopropanal. Reaction R09076.
(4) 3-Aminopropanal => beta-Alanine. 3-Aminopropanal + NAD+ + H2O <=> beta-Alanine + NADH + H+ (R00904, EC 1.2.1.3). Catalysed by aldehyde dehydrogenase (NAD+): KZJ41_15465.
(5) (R)-Pantoate + beta-Alanine => Pantothenate. ATP + (R)-Pantoate + beta-Alanine <=> AMP + Diphosphate + Pantothenate (R02473, EC 6.3.2.1). Catalysed by pantoate--beta-alanine ligase: panC (KZJ41_03500).

## Further reactions
Pyruvate => (S)-2-Acetolactate. (S)-2-Acetolactate + CO2 <=> 2 Pyruvate (R00226, EC 2.2.1.6). Catalysed by acetolactate synthase I/III small subunit: ilvN (KZJ41_17450).
(S)-2-Acetolactate => (R)-2,3-Dihydroxy-3-methylbutanoate. (R)-2,3-Dihydroxy-3-methylbutanoate + NADP+ <=> (S)-2-Acetolactate + NADPH + H+ (R04439, EC 1.1.1.86). Catalysed by ketol-acid reductoisomerase: ilvC (KZJ41_17445).
(R)-2,3-Dihydroxy-3-methylbutanoate => 3-Methyl-2-oxobutanoic acid. (R)-2,3-Dihydroxy-3-methylbutanoate <=> 3-Methyl-2-oxobutanoic acid + H2O (R04441, EC 4.2.1.9). Catalysed by dihydroxy-acid dehydratase: ilvD (KZJ41_17465), ilvD (KZJ41_24830).
Pantetheine => Pantetheine 4'-phosphate. ATP + Pantetheine <=> ADP + Pantetheine 4'-phosphate (R02971, EC 2.7.1.33). Catalysed by type I pantothenate kinase: coaA.
N-((R)-Pantothenoyl)-L-cysteine => (R)-4'-Phosphopantothenoyl-L-cysteine. ATP + N-((R)-Pantothenoyl)-L-cysteine <=> ADP + (R)-4'-Phosphopantothenoyl-L-cysteine (R04391, EC 2.7.1.33). Catalysed by type I pantothenate kinase: coaA.

## Modules complete in this genome
Valine/isoleucine biosynthesis, pyruvate => valine / 2-oxobutanoate => isoleucine (M00019)
Coenzyme A biosynthesis, pantothenate => CoA (M00120)
